One subsystem of SRR9220391.asm1 (Gibbons-Lab/2021_microbiome_course_data), a genome-scale metabolic model of an organism or community that the file does not name: 211 reactions and 254 genes (part 1 of 2).
The model file names no subsystems; reactions are grouped by the subsystem or pathway that their identifiers have in BiGG, VMH, KEGG or MetaCyc, so a group may be only a fragment of its pathway.

1. S-Propane-1,2-diol facilitated transport
   (S)-Propane-1,2-diol [extracellular space] ⇌ (S)-Propane-1,2-diol [cytosol]
   Genes: k141_46_87
   MetaNetX MNXR94684

2. Lacaldehyde reductase (S-propane-1,2-diol forming), EC 1.1.1.77
   H+ + L-Lactaldehyde + NADH ⇌ (S)-Propane-1,2-diol + NAD+  (cytosol)
   Genes: k141_110_104 or k141_49_141
   Rhea 15933, 15934; KEGG R02258; MetaNetX MNXR95714

3. Propanediol dehydratase, EC 4.2.1.28
   (S)-Propane-1,2-diol → H2O + Propanal  (cytosol)
   Genes: (k141_46_90 and k141_46_91 and k141_46_92) or (k141_46_90 and k141_46_91 and k141_46_92 and k141_46_93 and k141_46_94)
   MetaNetX MNXR103104

4. Aldehyde dehydrogenase (propanal, NADP)
   H2O + NADP+ + Propanal → 2 H+ + NADPH + Propionate (n-C3:0)  (cytosol)
   Genes: k141_149_125 or k141_153_53 or k141_175_43
   MetaNetX MNXR95754

5. Acetate-CoA ligase (ADP-forming), EC 6.2.1.13
   ATP + CoA + Propionate (n-C3:0) → ADP + Phosphate + Propanoyl-CoA  (cytosol)
   Genes: k141_110_83 or k141_181_69
   MetaNetX MNXR95221

6. 2-methylcitrate synthase, EC 2.3.3.5
   H2O + Oxaloacetate + Propanoyl-CoA → 2-Methylcitrate + CoA + H+  (cytosol)
   Genes: k141_110_81
   Rhea 23780, 23781; KEGG R00931; MetaNetX MNXR101417

7. 2-methylcitrate dehydratase, EC 4.2.1.79
   2-Methylcitrate → Cis-2-Methylaconitate + H2O  (cytosol)
   Genes: k141_110_82
   Rhea 17725, 17726; KEGG R04424; MetaNetX MNXR101413

8. 2-methylisocitrate dehydratase, EC 4.2.1.99
   Cis-2-Methylaconitate + H2O ⇌ Methylisocitrate  (cytosol)
   Genes: k141_51_23 or k141_5_67 or k141_88_211
   Rhea 17941, 17942; KEGG R04425; MetaNetX MNXR101580

9. Methylisocitrate lyase, EC 4.1.3.30
   Methylisocitrate ⇌ Pyruvate + Succinate  (cytosol)
   Genes: k141_110_80 or k141_181_131
   Rhea 16809, 16810; KEGG R00409; MetaNetX MNXR101415

10. 2-dehydro-3-deoxy-6-phosphogalactonate aldolase, EC 4.1.2.21, 4.1.2.55
   2-Dehydro-3-deoxy-D-galactonate 6-phosphate ⇌ Glyceraldehyde 3-phosphate + Pyruvate  (cytosol)
   Genes: k141_188_53
   Rhea 24464, 24465; KEGG R01064; MetaNetX MNXR97220

11. Glyceraldehyde-3-phosphate phosphatase
   Glyceraldehyde 3-phosphate + H2O → D-Glyceraldehyde + Phosphate  (cytosol)
   Genes: k141_213_172

12. Alcohol dehydrogenase (glycerol), EC 1.1.1.21, 1.1.1.72
   D-Glyceraldehyde + H+ + NADH ⇌ Glycerol + NAD+  (cytosol)
   Genes: k141_110_104 or k141_153_53 or k141_153_54 or k141_168_4 or k141_175_272 or k141_175_43 or k141_18_3 or k141_41_35
   Rhea 30027, 30028; KEGG R01036; MetaNetX MNXR95709

13. Glycerol dehydrogenase, EC 1.1.1.6
   Glycerol + NAD+ → Dihydroxyacetone + H+ + NADH  (cytosol)
   Genes: k141_106_53 or k141_17_15
   Rhea 13769, 13770; KEGG R01034; MetaNetX MNXR100326

14. Dihydroxyacetone phosphotransferase, EC 2.7.1.121
   Dihydroxyacetone + Phosphoenolpyruvate → Dihydroxyacetone phosphate + Pyruvate  (cytosol)
   Genes: (k141_66_31 and k141_66_32) or (k141_100_143 and k141_66_31 and k141_66_32) or (k141_100_142 and k141_100_143 and k141_66_31 and k141_66_32 and k141_66_33)
   Rhea 18381, 18382; KEGG R01012; MetaNetX MNXR97364

15. Alkaline phosphatase, EC 3.1.3.1, 3.1.3.2
   Dihydroxyacetone phosphate + H2O → Dihydroxyacetone + Phosphate  (cytosol)
   Genes: k141_158_10 or k141_49_35
   Rhea 51728, 51729; KEGG R01010; MetaNetX MNXR95764

16. L-fuculose 1-phosphate aldolase, EC 4.1.2.17
   L-Fuculose 1-phosphate ⇌ Dihydroxyacetone phosphate + L-Lactaldehyde  (cytosol)
   Genes: k141_149_62 or k141_49_142
   Rhea 12933, 12934; KEGG R02262; MetaNetX MNXR99470

17. Glycerol-3-phosphate dehydrogenase (NADP), EC 1.1.1.94
   Glycerol 3-phosphate + NADP+ ⇌ Dihydroxyacetone phosphate + H+ + NADPH  (cytosol)
   Genes: k141_184_62
   Rhea 11096, 11097; KEGG R00844; MetaNetX MNXR99877

18. Rhamnulose-1-phosphate aldolase, EC 4.1.2.19
   L-Rhamnulose 1-phosphate ⇌ Dihydroxyacetone phosphate + L-Lactaldehyde  (cytosol)
   Genes: k141_131_54 or k141_131_56
   Rhea 19689, 19690; KEGG R02263; MetaNetX MNXR104043

19. Tagatose-bisphosphate aldolase, EC 4.1.2.40
   D-Tagatose 1,6-biphosphate ⇌ Dihydroxyacetone phosphate + Glyceraldehyde 3-phosphate  (cytosol)
   Genes: k141_175_169 or (k141_125_31 and k141_125_32) or (k141_175_162 and k141_175_169)
   Rhea 22948, 22949; KEGG R01069; MetaNetX MNXR104798

20. Lactaldehyde dehydrogenase, EC 1.2.1.22
   H2O + L-Lactaldehyde + NAD+ → 2 H+ + L-Lactate + NADH  (cytosol)
   Genes: k141_100_172 or k141_110_57 or k141_153_53 or k141_191_10 or k141_59_18 or k141_5_38
   Rhea 14277, 14278; KEGG R01446; MetaNetX MNXR101018

21. Lacaldehyde reductase (S-propane-1,2-diol forming)
   H+ + L-Lactaldehyde + NADPH → (S)-Propane-1,2-diol + NADP+  (cytosol)
   Genes: k141_110_74

22. Glycerol kinase, EC 2.7.1.30
   ATP + Glycerol → ADP + Glycerol 3-phosphate + H+  (cytosol)
   Genes: k141_131_78 or k141_49_119 or k141_49_145
   Rhea 21644, 21645; KEGG R00847; MetaNetX MNXR100348

23. Glycerol-3-phosphatase, EC 3.1.3.2, 3.1.3.21
   Glycerol 3-phosphate + H2O → Glycerol + Phosphate  (cytosol)
   Genes: k141_100_41 or k141_50_23 or k141_88_156
   KEGG R00841; MetaNetX MNXR99894

24. 3-oxoacid CoA-transferase (Succinyl-CoA: 3-methylbutanoate)
   3-Methylbutanoic acid + Succinyl-CoA ⇌ Isovaleryl-CoA + Succinate  (cytosol)
   Genes: k141_48_81
   MetaNetX MNXR102149

25. 3-Methylbutanoyl-CoA:(acceptor) 2,3-oxidoreductase, EC 1.3.8.4, 1.3.8.7, 1.3.99.10
   FAD + Isovaleryl-CoA ⇌ 3-Methylbut-2-enoyl-CoA + FADH2  (cytosol)
   Genes: k141_51_97
   Rhea 12276, 12277; KEGG R04095; MetaNetX MNXR95318

26. Propanoyl-CoA: succinate CoA-transferase, EC 2.8.3.1
   Propanoyl-CoA + Succinate → Propionate (n-C3:0) + Succinyl-CoA  (cytosol)
   Genes: k141_48_81
   MetaNetX MNXR103103

27. Propionate kinase, EC 2.7.2.15
   ADP + Propanoyl phosphate ⇌ ATP + Propionate (n-C3:0)  (cytosol)
   Genes: k141_100_44 or k141_175_147 or k141_213_3
   MetaNetX MNXR95897

28. Methylmalonyl-CoA mutase
   Succinyl-CoA → (S)-Methylmalonyl-CoA  (cytosol)
   Genes: k141_48_78
   MetaNetX MNXR101660

29. Methylmalonyl-CoA decarboxylase, EC 4.1.1.41, 4.1.1.9
   H+ + (S)-Methylmalonyl-CoA → CO2 + Propanoyl-CoA  (cytosol)
   Genes: k141_48_80
   Rhea 21396, 21397; KEGG R00923; MetaNetX MNXR101656

30. Propanoyl-CoA:NADP+ 2-oxidoreductase, EC 1.3.1.-, 1.3.1.84
   NADP+ + Propanoyl-CoA ⇌ H+ + NADPH + Propenoyl-CoA  (cytosol)
   Genes: k141_175_272
   Rhea 26454, 26455; KEGG R00919; MetaNetX MNXR102415

31. Phosphate acetyltransferase, EC 2.3.1.222, 2.3.1.8
   Phosphate + Propanoyl-CoA → CoA + Propanoyl phosphate  (cytosol)
   Genes: k141_100_180 or k141_100_45 or k141_46_97
   Rhea 28046, 28047; KEGG R00921; MetaNetX MNXR102416

32. Methylmalonyl-CoA epimerase, EC 5.1.99.1
   (R)-Methylmalonyl-CoA ⇌ (S)-Methylmalonyl-CoA  (cytosol)
   Rhea 20553, 20554; KEGG R02765; MetaNetX MNXR101657

33. Methylmalonyl-CoA mutase, EC 5.4.99.2
   Succinyl-CoA → (R)-Methylmalonyl-CoA  (cytosol)
   Genes: k141_48_78
   Rhea 22888, 22889; KEGG R00833; MetaNetX MNXR101661

34. 1,3-propanediol dehydrogenase
   3-Hydroxypropanal + H+ + NADPH ⇌ 1,3-Propanediol + NADP+  (cytosol)
   Genes: k141_175_43

35. 2-dehydro-D-gluconate reductase (NADH)
   2-Dehydro-D-gluconate + H+ + NADH → D-Gluconate + NAD+  (cytosol)
   Genes: k141_153_15
   Rhea 27910, 27911; MetaNetX MNXR94783

36. 5-keto-D-gluconate 5-reductase
   D-Gluconate + NAD+ ⇌ 5-Dehydro-D-gluconate + H+ + NADH  (cytosol)
   Genes: k141_49_117 or k141_49_183

37. 5-dehydro-D-gluconate reductase, EC 1.1.1.69
   5-Dehydro-D-gluconate + H+ + NADPH → D-Gluconate + NADP+  (cytosol)
   Genes: k141_49_117
   Rhea 23936, 23937; KEGG R01740; MetaNetX MNXR95065

38. Gluconokinase, EC 2.7.1.12
   ATP + D-Gluconate → 6-Phospho-D-gluconate + ADP + H+  (cytosol)
   Genes: k141_187_101 or k141_49_119
   Rhea 19433, 19434; KEGG R01737; MetaNetX MNXR100390

39. Phosphogluconate phosphatase
   6-Phospho-D-gluconate + H2O → D-Gluconate + Phosphate  (cytosol)
   Genes: k141_188_75 or k141_49_35

40. L-idonate 5-dehydrogenase, EC 1.1.1.264, 1.1.1.366
   5-Dehydro-D-gluconate + H+ + NADH ⇌ L-Idonate + NAD+  (cytosol)
   Rhea 21172, 21173; KEGG R05683; MetaNetX MNXR100801

41. 2-dehydro-D-gluconate reductase (NADPH), EC 1.1.1.215
   2-Dehydro-D-gluconate + H+ + NADPH → D-Gluconate + NADP+  (cytosol)
   Genes: k141_153_15
   Rhea 16653, 16654; KEGG R01739; MetaNetX MNXR94784

42. 2hh24dd hydratase
   2-Hydroxyhepta-2-4-dienedioate + H2O → 2,4-Dihydroxyhept-2-enedioate  (cytosol)
   Genes: k141_149_180
   MetaNetX MNXR137939

43. 2,4-dihydroxyhept-2-ene-1,7-dioic acid aldolase, EC 4.1.2.52
   2,4-Dihydroxyhept-2-enedioate → Pyruvate + Succinic semialdehyde  (cytosol)
   Genes: k141_149_179 or (k141_149_179 and k141_24_6)
   KEGG R01647; MetaNetX MNXR138233

44. 3-hydroxycinnamate hydroxylase, EC 1.14.13.127
   3-hydroxycinnamic acid + H+ + NADH + O2 → 2,3-dihydroxicinnamic acid + H2O + NAD+  (cytosol)
   Genes: k141_110_95
   Rhea 27846, 27847; KEGG R06787; MetaNetX MNXR94893

45. 2,3-dihydroxycinnamate 1,2-dioxygenase, EC 1.13.11.16
   2,3-dihydroxicinnamic acid + O2 → H+ + 2-hydroxy-6-ketononatrienedioate  (cytosol)
   Genes: k141_110_96
   KEGG R06788; MetaNetX MNXR97379

46. 2-hydroxy-6-ketononotrienedioate hydrolase, EC 3.7.1.14
   H2O + 2-hydroxy-6-ketononatrienedioate → Fumarate + H+ + 2-Oxopent-4-enoate  (cytosol)
   Genes: k141_110_97
   MetaNetX MNXR138519

47. 2-oxopent-4-enoate hydratase, EC 4.2.1.80
   H2O + 2-Oxopent-4-enoate → 4-Hydroxy-2-oxopentanoate  (cytosol)
   Genes: k141_110_98 or k141_149_180
   Rhea 22580, 22581; MetaNetX MNXR126136

48. 4-hydroxy-2-oxopentanoate aldolase, EC 4.1.2.n4, 4.1.3.39
   4-Hydroxy-2-oxopentanoate → Acetaldehyde + Pyruvate  (cytosol)
   Genes: k141_110_100
   KEGG R00750; MetaNetX MNXR100679

49. Aldehyde dehydrogenase (acetaldehyde, NAD), EC 1.2.1.3, 1.2.1.5
   Acetaldehyde + H2O + NAD+ → Acetate + 2 H+ + NADH  (cytosol)
   Genes: k141_100_172 or k141_110_57 or k141_153_53 or k141_213_153 or k141_49_7 or k141_59_18 or k141_5_38
   Rhea 25294, 25295; KEGG R00710; MetaNetX MNXR95749

50. Aldehyde dehydrogenase (acetaldehyde, NADP), EC 1.2.1.-, 1.2.1.4, 1.2.1.5
   Acetaldehyde + H2O + NADP+ → Acetate + 2 H+ + NADPH  (cytosol)
   Genes: k141_100_172 or k141_110_57 or k141_149_125 or k141_153_53 or k141_175_37 or k141_175_43 or k141_79_23
   Rhea 25298, 25299; KEGG R00711; MetaNetX MNXR95750

51. 3-(3-hydroxy-phenyl)propionate hydroxylase, EC 1.14.13.127
   3-(3-hydroxy-phenyl)propionate + H+ + NADH + O2 → 3-(2,3-Dihydroxyphenyl)propanoate + H2O + NAD+  (cytosol)
   Genes: k141_110_95
   Rhea 24785, 24786; KEGG R06786; MetaNetX MNXR94903

52. 2,3-dihydroxypheylpropionate 1,2-dioxygenase, EC 1.13.11.16
   3-(2,3-Dihydroxyphenyl)propanoate + O2 → H+ + 2-Hydroxy-6-oxonona-2,4-diene-1,9-dioate  (cytosol)
   Genes: k141_110_96
   Rhea 23840, 23841; KEGG R04376; MetaNetX MNXR100695

53. 2-hydroxy-6-ketonona-2,4-dienedioic acid hydrolase, EC 3.7.1.14
   H2O + 2-Hydroxy-6-oxonona-2,4-diene-1,9-dioate → H+ + 2-Oxopent-4-enoate + Succinate  (cytosol)
   Genes: k141_110_97
   MetaNetX MNXR138518

54. Alpha-amylase
   1,4-alpha-D-glucan → Maltohexaose  (cytosol)
   Genes: k141_46_24
   MetaNetX MNXR95153

55. Amylomaltase (maltohexaose), EC 2.4.1.25
   Maltose + Maltohexaose → D-Glucose + Maltoheptaose  (cytosol)
   Genes: k141_187_74
   MetaNetX MNXR95803

56. Xylose isomerase, EC 5.3.1.5
   D-Glucose ⇌ D-Fructose  (cytosol)
   Genes: k141_153_27
   Rhea 28546, 28547; KEGG R00307; MetaNetX MNXR105254

57. Hexokinase (D-fructose:ATP), EC 2.7.1.1, 2.7.1.4
   ATP + D-Fructose → ADP + D-Fructose 6-phosphate + H+  (cytosol)
   Genes: k141_100_96 or k141_125_118 or k141_169_3 or k141_64_10
   KEGG R00867; MetaNetX MNXR100614

58. D-fructose 6-phosphate phosphatase
   D-Fructose 6-phosphate + H2O → D-Fructose + Phosphate  (cytosol)
   Genes: k141_100_41 or k141_151_59 or k141_188_57 or k141_49_35 or k141_88_156
   MetaNetX MNXR99077

59. Mannitol-1-phosphate 5-dehydrogenase, EC 1.1.1.17
   D-Mannitol 1-phosphate + NAD+ ⇌ D-Fructose 6-phosphate + H+ + NADH  (cytosol)
   Genes: k141_184_73
   Rhea 19661, 19662; KEGG R02703; MetaNetX MNXR101311

60. Mannose-6-phosphate isomerase, EC 5.3.1.8
   D-Mannose 6-phosphate ⇌ D-Fructose 6-phosphate  (cytosol)
   Genes: k141_46_131 or k141_61_103
   KEGG R01819; MetaNetX MNXR101382

61. Sorbitol-6-phosphate dehydrogenase, EC 1.1.1.140
   NAD+ + D-Sorbitol 6-phosphate ⇌ D-Fructose 6-phosphate + H+ + NADH  (cytosol)
   Genes: k141_49_46
   Rhea 19837, 19838; KEGG R05607; MetaNetX MNXR104285

62. Maltodextrin glucosidase (maltoheptaose), EC 3.2.1.20
   H2O + Maltoheptaose → D-Glucose + Maltohexaose  (cytosol)
   Genes: k141_149_103 or k141_169_11 or k141_88_160
   MetaNetX MNXR101623

63. Maltodextrin glucosidase (maltohexaose), EC 3.2.1.20
   H2O + Maltohexaose → D-Glucose + Maltopentaose  (cytosol)
   Genes: k141_149_103 or k141_169_11 or k141_88_160
   MetaNetX MNXR101622

64. Amylomaltase (maltopentaose), EC 2.4.1.25
   Maltose + Maltopentaose → D-Glucose + Maltohexaose  (cytosol)
   Genes: k141_187_74
   MetaNetX MNXR95802

65. Maltodextrin phosphorylase (maltohexaose), EC 2.4.1.1
   Maltohexaose + Phosphate ⇌ D-Glucose 1-phosphate + Maltopentaose  (cytosol)
   Genes: k141_187_75
   Rhea 29683, 29684; MetaNetX MNXR101633

66. Maltodextrin phosphorylase (maltopentaose), EC 2.4.1.1
   Maltopentaose + Phosphate ⇌ D-Glucose 1-phosphate + Maltotetraose  (cytosol)
   Genes: k141_187_75
   Rhea 29647, 29648; MetaNetX MNXR101632

67. Maltodextrin phosphorylase (maltoheptaose), EC 2.4.1.1
   Maltoheptaose + Phosphate ⇌ D-Glucose 1-phosphate + Maltohexaose  (cytosol)
   Genes: k141_187_75
   MetaNetX MNXR101634

68. Phosphoglucomutase, EC 5.4.2.2, 5.4.2.5, 5.4.2.8
   D-Glucose 1-phosphate ⇌ D-Glucose 6-phosphate  (cytosol)
   Genes: k141_175_202 or k141_184_58 or k141_188_75 or k141_46_130 or k141_49_35 or k141_50_10
   KEGG R08639; MetaNetX MNXR102548

69. Fructoselysine phosphate deglycase
   Fructoselysine Phosphate + H2O ⇌ D-Glucose 6-phosphate + L-Lysine  (cytosol)
   MetaNetX MNXR99653

70. Alpha,alpha-trehalose-phosphate synthase (UDP-forming), EC 2.4.1.15
   D-Glucose 6-phosphate + UDPglucose → H+ + Alpha,alpha'-Trehalose 6-phosphate + UDP  (cytosol)
   Genes: k141_213_4
   Rhea 18889, 18890; KEGG R00836, R06043; MetaNetX MNXR143415

71. Trehalose-6-phosphate hydrolase, EC 3.2.1.122, 3.2.1.93
   H2O + Alpha,alpha'-Trehalose 6-phosphate → D-Glucose 6-phosphate + D-Glucose  (cytosol)
   Genes: k141_149_103
   Rhea 23008, 23009; KEGG R00837, R06113; MetaNetX MNXR104925

72. Trehalose-phosphatase, EC 3.1.3.12
   H2O + Alpha,alpha'-Trehalose 6-phosphate → Phosphate + Trehalose  (cytosol)
   Genes: k141_175_147 or k141_213_3 or k141_213_4
   Rhea 23420, 23421; KEGG R02778, R06228; MetaNetX MNXR104926

73. Maltose trehalose isomerase, EC 5.4.99.16
   Trehalose ⇌ Maltose  (cytosol)
   Genes: k141_149_103 or k141_153_34
   Rhea 15145, 15146; KEGG R01557, R06218; MetaNetX MNXR101757

74. Amylomaltase (maltotriose), EC 2.4.1.25
   Maltose + Maltotriose → D-Glucose + Maltotetraose  (cytosol)
   Genes: k141_187_74
   MetaNetX MNXR95800

75. Amylomaltase (maltotetraose), EC 2.4.1.25
   Maltose + Maltotetraose → D-Glucose + Maltopentaose  (cytosol)
   Genes: k141_187_74
   MetaNetX MNXR95801

76. Maltodextrin glucosidase (maltopentaose), EC 3.2.1.20, 3.2.1.74
   H2O + Maltopentaose → D-Glucose + Maltotetraose  (cytosol)
   Genes: k141_149_103 or k141_169_11 or k141_88_160
   MetaNetX MNXR101621

77. Maltodextrin glucosidase (maltotetraose)
   H2O + Maltotetraose → D-Glucose + Maltotriose  (cytosol)
   Genes: k141_149_103 or k141_169_11 or k141_88_160
   MetaNetX MNXR101620

78. Maltodextrin glucosidase (maltotriose), EC 3.2.1.20
   H2O + Maltotriose → D-Glucose + Maltose  (cytosol)
   Genes: k141_149_103 or k141_169_11 or k141_88_160
   MetaNetX MNXR101619

79. Alpha,alpha-trehalase, EC 3.2.1.28
   H2O + Trehalose → 2 D-Glucose  (cytosol)
   Genes: k141_64_3 or k141_66_34
   Rhea 20868, 20869; KEGG R00010, R06103; MetaNetX MNXR95163

80. UDPglucose--hexose-1-phosphate uridylyltransferase, EC 2.7.7.12
   Alpha-D-Galactose 1-phosphate + UDPglucose ⇌ D-Glucose 1-phosphate + UDPgalactose  (cytosol)
   Genes: k141_88_224
   Rhea 13989, 13990; KEGG R00955; MetaNetX MNXR143436

81. UDPglucose 4-epimerase, EC 5.1.3.2
   UDPglucose ⇌ UDPgalactose  (cytosol)
   Genes: k141_184_52 or k141_209_25 or k141_88_223
   Rhea 22168, 22169; KEGG R00291; MetaNetX MNXR143428

82. Alpha-amylase (periplasm)
   1,4-alpha-D-glucan → Maltohexaose  (periplasm)
   Genes: k141_153_34
   MetaNetX MNXR95153

83. Arbutin 6-phosphate glucohydrolase, EC 3.2.1.86
   Arbutin 6-phosphate + H2O → D-Glucose 6-phosphate + Hydroquinone  (cytosol)
   Genes: k141_213_165 or k141_48_65 or k141_49_57 or k141_61_153 or (k141_213_165 and k141_48_65)
   MetaNetX MNXR95165

84. N-acetylmuramate 6-phosphate hydrolase, EC 4.2.1.126
   N-acetylmuramate 6-phosphate + H2O → N-Acetyl-D-glucosamine 6-phosphate + D-Lactate  (cytosol)
   Genes: k141_100_154
   Rhea 26410, 26411; KEGG R08555; MetaNetX MNXR95273

85. N-acetylglucosamine-6-phosphate deacetylase, EC 3.5.1.25
   N-Acetyl-D-glucosamine 6-phosphate + H2O → Acetate + D-Glucosamine 6-phosphate  (cytosol)
   Genes: k141_175_167 or k141_50_21
   Rhea 22936, 22937; KEGG R02059; MetaNetX MNXR95528

86. Glucosamine-6-phosphate deaminase, EC 3.5.99.6
   D-Glucosamine 6-phosphate + H2O → D-Fructose 6-phosphate + Ammonium  (cytosol)
   Genes: k141_175_173 or k141_50_20
   KEGG R00765; MetaNetX MNXR99905

87. N-acetylmannosamine 6-phosphate epimerase, EC 5.1.3.9
   N-Acetyl-D-mannosamine 6-phosphate ⇌ N-Acetyl-D-glucosamine 6-phosphate  (cytosol)
   Genes: k141_175_243 or k141_209_14
   Rhea 25257, 25258; KEGG R02087; MetaNetX MNXR95804

88. N-Acetylneuraminate lyase, EC 4.1.3.3
   N-Acetylneuraminate → N-Acetyl-D-mannosamine + Pyruvate  (cytosol)
   Genes: k141_175_245
   Rhea 23296, 23297; KEGG R01811; MetaNetX MNXR95296

89. N-acetyl-D-mannosamine kinase, EC 2.7.1.60
   N-Acetyl-D-mannosamine + ATP → N-Acetyl-D-mannosamine 6-phosphate + ADP + H+  (cytosol)
   Genes: k141_175_242
   Rhea 25253, 25254; KEGG R02705; MetaNetX MNXR95805

90. Adenosine hydrolase, EC 3.2.2.1, 3.2.2.7, 3.2.2.8
   Adenosine + H2O → Adenine + D-Ribose  (cytosol)
   Genes: k141_106_11 or k141_125_114 or k141_51_107
   Rhea 18669, 18670; KEGG R01245; MetaNetX MNXR95459

91. Ribokinase, EC 2.7.1.15
   ATP + D-Ribose → ADP + H+ + Alpha-D-Ribose 5-phosphate  (cytosol)
   Genes: k141_100_96 or k141_131_30 or k141_188_108
   MetaNetX MNXR103431

92. Phosphopentomutase, EC 5.4.2.2, 5.4.2.7
   Alpha-D-Ribose 1-phosphate ⇌ Alpha-D-Ribose 5-phosphate  (cytosol)
   Genes: k141_175_202 or k141_187_37 or k141_46_130 or k141_51_159
   MetaNetX MNXR103115

93. Ribose 5-phosphate phosphatase
   H2O + Alpha-D-Ribose 5-phosphate → Phosphate + D-Ribose  (cytosol)
   Genes: k141_100_41 or k141_188_57 or k141_49_35 or k141_50_23 or k141_88_156
   MetaNetX MNXR103410

94. Alcohol dehydrogenase (butanol), EC 1.1.1.-
   Butanol + NAD+ ⇌ Butanal + H+ + NADH  (cytosol)
   Genes: k141_153_54 or k141_41_35
   Rhea 33199, 33200; KEGG R03544; MetaNetX MNXR95728

95. Aldehyde dehydrogenase (butanal, NAD)
   Butanal + H2O + NAD+ → Butyrate (n-C4:0) + 2 H+ + NADH  (cytosol)
   Genes: k141_59_18
   MetaNetX MNXR95755

96. Acetyl-CoA:butyrate-CoA transferase, EC 2.8.3.8
   Acetyl-CoA + Butyrate (n-C4:0) → Acetate + Butanoyl-CoA  (cytosol)
   Genes: k141_125_172 and k141_125_173
   MetaNetX MNXR96217

97. Aldehyde dehydrogenase (phenylacetaldehyde, NAD), EC 1.2.1.39, 1.2.1.5
   H2O + NAD+ + Phenylacetaldehyde ⇌ 2 H+ + NADH + Phenylacetic acid  (cytosol)
   Genes: k141_100_172 or k141_110_57 or k141_149_183 or k141_153_53 or k141_59_18 or k141_5_38
   Rhea 21392, 21393; KEGG R02536; MetaNetX MNXR95743

98. Phenylacetate-CoA ligase, EC 6.2.1.30
   ATP + CoA + Phenylacetic acid → AMP + Phenylacetyl-CoA + Diphosphate  (cytosol)
   Genes: k141_7_12
   Rhea 20956, 20957; KEGG R02539; MetaNetX MNXR102315

99. Ring 1,2-phenylacetyl-CoA epoxidase (NADPH)
   H+ + NADPH + O2 + Phenylacetyl-CoA → H2O + NADP+ + Ring 1,2-epoxyphenylacetyl-CoA  (cytosol)
   Genes: k141_7_2 and k141_7_3 and k141_7_4 and k141_7_5 and k141_7_6
   MetaNetX MNXR102314

100. Ring 1,2-epoxyphenylacetyl-CoA isomerase (oxepin-CoA forming)
   Ring 1,2-epoxyphenylacetyl-CoA ⇌ 2-oxepin-2(3H)-ylideneacetyl-CoA  (cytosol)
   Genes: k141_7_8
   MetaNetX MNXR103993

101. Oxepin-CoA hydrolase/ 3-oxo-5,6-dehydrosuberyl-CoA semialdehyde dehydrogenase (NADP+)
   2-oxepin-2(3H)-ylideneacetyl-CoA + 2 H2O + NADP+ → 3-oxo-5,6-dehydrosuberyl-CoA + 2 H+ + NADPH  (cytosol)
   Genes: k141_7_1
   Rhea 34875, 34876; MetaNetX MNXR102240

102. 3-oxo-5,6-dehydrosuberyl-CoA thiolase, EC 2.3.1.223
   3-oxo-5,6-dehydrosuberyl-CoA + CoA → 2,3-dehydroadipyl-CoA + Acetyl-CoA  (cytosol)
   Genes: k141_7_11 and k141_7_8
   Rhea 34439, 34440; MetaNetX MNXR102241

103. 2,3-dehydroadipyl-CoA hydratase, EC 4.2.1.17
   2,3-dehydroadipyl-CoA + H2O ⇌ (3S)-3-Hydroxyadipyl-CoA  (cytosol)
   Genes: k141_100_88 or k141_151_79 or k141_7_7
   Rhea 34863, 34864; MetaNetX MNXR97357

104. 3-hydroxyadipyl-CoA dehydrogenase (NAD+), EC 1.1.1.157, 1.1.1.35
   (3S)-3-Hydroxyadipyl-CoA + NAD+ ⇌ H+ + NADH + 3-Oxoadipyl-CoA  (cytosol)
   Genes: k141_7_9
   Rhea 34851, 34852; KEGG R06941; MetaNetX MNXR100555

Subsystem: Alternate Carbon Metabolism